One subsystem of iANig1029 (ZenglerLab/AspergillusGEM), a genome-scale metabolic model of an organism or community that the file does not name: 45 reactions and 95 genes.

1. Acetyl CoA synthetase, EC 6.2.1.1
   Acetate + ATP + Coenzyme A => Acetyl-CoA + AMP + Diphosphate  (_x)
   Genes: ANiger1015_1144 or ANiger1015_8513 or ANiger1015_4962 or ANiger1015_11671 or ANiger1015_887 or ANiger1015_3257 or ANiger1015_7492

2. Citrate synthase, EC 2.3.3.1, 2.3.3.16, 2.3.3.3
   Acetyl-CoA + H2O + Oxaloacetate => Citrate + Coenzyme A + H+  (_x)
   Genes: ANiger1015_11792 or ANiger1015_11792 or ANiger1015_4083 or ANiger1015_5549

3. Aconitate hydratase, glyoxysome, EC 4.2.1.3
   Citrate <=> Isocitrate  (_x)
   Genes: ANiger1015_6303 or ANiger1015_329 or ANiger1015_329 or ANiger1015_329

4. Isocitrate dehydrogenase  NADP, EC 1.1.1.42
   Isocitrate + Nicotinamide adenine dinucleotide phosphate => 2-Oxoglutarate + CO2 + Nicotinamide adenine dinucleotide phosphate - reduced  (_x)
   Genes: ANiger1015_6407

5. Alcohol dehydrogenase  reverse rxn  acetaldehyde   ethanol   mitochondrial, EC 1.1.1.1, 1.1.1.71
   Acetaldehyde + H+ + Nicotinamide adenine dinucleotide - reduced => Ethanol + Nicotinamide adenine dinucleotide  (_m)
   Genes: ANiger1015_2746 or ANiger1015_1867 or ANiger1015_11390 or ANiger1015_332 or ANiger1015_11537 or ANiger1015_1583 or ANiger1015_5572 or ANiger1015_958 or ANiger1015_11504 or ANiger1015_4386 or ANiger1015_9482 or ANiger1015_8636 or ANiger1015_5108 or ANiger1015_10652 or ANiger1015_3577 or ANiger1015_5628 or ANiger1015_1583 or ANiger1015_9916 or ANiger1015_6725 or ANiger1015_1510 or ANiger1015_3807 or ANiger1015_3202 or ANiger1015_8636

6. Aldehyde dehydrogenase  acetylaldehyde  NAD   mitochondrial, EC 1.2.1.3, 1.2.1.5
   Acetaldehyde + H2O + Nicotinamide adenine dinucleotide => Acetate + 2 H+ + Nicotinamide adenine dinucleotide - reduced  (_m)
   Genes: ANiger1015_7793 or ANiger1015_10098 or ANiger1015_7793 or ANiger1015_4227 or ANiger1015_4603 or ANiger1015_8366 or ANiger1015_11340 or ANiger1015_4065 or ANiger1015_4373 or ANiger1015_8366 or ANiger1015_2324 or ANiger1015_11430

7. Acetyl CoA synthetase, EC 6.2.1.1
   Acetate + ATP + Coenzyme A => Acetyl-CoA + AMP + Diphosphate  (_m)
   Genes: ANiger1015_1144 or ANiger1015_8513 or ANiger1015_4962 or ANiger1015_11671 or ANiger1015_887 or ANiger1015_3257 or ANiger1015_7492

8. Acetyl CoA hydrolase  mitochondrial  irreversible, EC 3.1.2.1
   Acetyl-CoA + H2O => Acetate + Coenzyme A + H+  (_m)
   Genes: ANiger1015_7649

9. Citrate synthase, EC 2.3.3.1, 2.3.3.16, 2.3.3.3
   Acetyl-CoA + H2O + Oxaloacetate => Citrate + Coenzyme A + H+  (_m)
   Genes: ANiger1015_11792 or ANiger1015_11792 or ANiger1015_4083 or ANiger1015_5549

10. Aconitate hydratase, EC 4.2.1.3
   Citrate <=> Isocitrate  (_m)
   Genes: ANiger1015_6303 or ANiger1015_329 or ANiger1015_329 or ANiger1015_329

11. Isocitrate dehydrogenase  NAD, EC 1.1.1.286, 1.1.1.41
   Isocitrate + Nicotinamide adenine dinucleotide => 2-Oxoglutarate + CO2 + Nicotinamide adenine dinucleotide - reduced  (_m)
   Genes: ANiger1015_603

12. Oxoglutarate dehydrogenase  lipoamide, EC 1.2.4.2
   2-Oxoglutarate + H+ + Lipoamide <=> CO2 + S Succinyldihydrolipoamide  (_m)
   Genes: ANiger1015_104535 or ANiger1015_10178 or ANiger1015_8804

13. Oxoglutarate dehydrogenase  dihydrolipoamide S succinyltransferase, EC 2.3.1.61
   Coenzyme A + S Succinyldihydrolipoamide => Succinyl-CoA + Dihydrolipoamide  (_m)
   Genes: ANiger1015_104535 or ANiger1015_10178 or ANiger1015_8804

14. 2-oxoglutarate dehydrogenase E2 component, EC 2.3.1.61
   Coenzyme A + H+ + S Succinyldihydrolipoamide <=> Succinyl-CoA + Dihydrolipoamide  (_m)
   Genes: ANiger1015_10178 or ANiger1015_230

15. Succinate  CoA ligase  ADP forming, EC 6.2.1.5
   ATP + Coenzyme A + Succinate <=> ADP + Phosphate + Succinyl-CoA  (_m)
   Genes: ANiger1015_3059

16. succinyl-CoA ligase (GDP-forming)
   Coenzyme A + GTP + Succinate <=> GDP + Phosphate + Succinyl-CoA  (_m)
   Genes: ANiger1015_609 and ANiger1015_6916

17. Homocitrate synthase
   Acetyl-CoA + 2-Oxoglutarate + H2O => Coenzyme A + H+ + 2 Hydroxybutane 1 2 4 tricarboxylate  (_m)

18. Isocitrate dehydrogenase  NADP, EC 1.1.1.42
   Isocitrate + Nicotinamide adenine dinucleotide phosphate => 2-Oxoglutarate + CO2 + Nicotinamide adenine dinucleotide phosphate - reduced  (_m)
   Genes: ANiger1015_4128 or (ANiger1015_11210 and ANiger1015_10730)

19. acetaldehyde-CoA dehydrogenase, mitochondrial
   Acetyl-CoA + 2 H+ + 2 Nicotinamide adenine dinucleotide - reduced => Coenzyme A + Ethanol + 2 Nicotinamide adenine dinucleotide  (_m)
   Genes: ANiger1015_9326 or ANiger1015_8182

20. Aldehyde dehydrogenase  acetylaldehyde  NADP   mitochondrial, EC 1.2.1.-, 1.2.1.4, 1.2.1.5
   Acetaldehyde + H2O + Nicotinamide adenine dinucleotide phosphate => Acetate + 2 H+ + Nicotinamide adenine dinucleotide phosphate - reduced  (_m)
   Genes: ANiger1015_7793 or ANiger1015_10098 or ANiger1015_7793 or ANiger1015_4227 or ANiger1015_4603 or ANiger1015_8366 or ANiger1015_11340 or ANiger1015_4065 or ANiger1015_4373 or ANiger1015_8366 or ANiger1015_2324 or ANiger1015_11430

21. D lactate dehydrogenase  mitochondrial
   D-Lactate + 2 Ferricytochrome c C42H52FeN8O6S2 => Pyruvate + 2 Ferrocytochrome c C42H53FeN8O6S2  (_m)
   Genes: (ANiger1015_1662 or ANiger1015_1662 or ANiger1015_3214) and ANiger1015_6269

22. Formaldehyde dehydrogenase, EC 1.1.1.284, 1.2.1.1
   Formaldehyde + Reduced glutathione + Nicotinamide adenine dinucleotide <=> S-Formylglutathione + H+ + Nicotinamide adenine dinucleotide - reduced  (_c)
   Genes: ANiger1015_671

23. Homocitrate synthase
   Acetyl-CoA + 2-Oxoglutarate + H2O => Coenzyme A + H+ + 2 Hydroxybutane 1 2 4 tricarboxylate  (_n)
   Genes: ANiger1015_8920

24. Itaconate  CoA ligase  ADP forming   mitochondrial, EC 6.2.1.5
   ATP + Coenzyme A + Itaconate <=> ADP + Phosphate + Itaconyl CoA  (_m)
   Genes: ANiger1015_5640

25. L Lactate dehydrogenase  cytosolicmitochondrial
   L-Lactate [_c] + 2 Ferricytochrome c C42H52FeN8O6S2 [_m] => Pyruvate [_c] + 2 Ferrocytochrome c C42H53FeN8O6S2 [_m]
   Genes: (ANiger1015_9065 or ANiger1015_7825 or ANiger1015_9065 or ANiger1015_5318) and ANiger1015_8516

26. Pyruvate decarboxylase, EC 4.1.1.1
   H+ + Pyruvate => Acetaldehyde + CO2  (_c)
   Genes: ANiger1015_5574 or ANiger1015_4959 or ANiger1015_1701 or ANiger1015_4940 or ANiger1015_9741

27. Alcohol dehydrogenase  reverse rxn  acetaldehyde   ethanol, EC 1.1.1.1, 1.1.1.71
   Acetaldehyde + H+ + Nicotinamide adenine dinucleotide - reduced => Ethanol + Nicotinamide adenine dinucleotide  (_c)
   Genes: ANiger1015_2746 or ANiger1015_1867 or ANiger1015_11390 or ANiger1015_332 or ANiger1015_11537 or ANiger1015_1583 or ANiger1015_5572 or ANiger1015_958 or ANiger1015_11504 or ANiger1015_4386 or ANiger1015_9482 or ANiger1015_8636 or ANiger1015_5108 or ANiger1015_10652 or ANiger1015_3577 or ANiger1015_5628 or ANiger1015_1583 or ANiger1015_9916 or ANiger1015_6725 or ANiger1015_1510 or ANiger1015_3807 or ANiger1015_3202 or ANiger1015_8636

28. Aldehyde dehydrogenase (acetaldehyde, NADP), EC 1.2.1.-, 1.2.1.4, 1.2.1.5
   Acetaldehyde + H2O + Nicotinamide adenine dinucleotide phosphate => Acetate + 2 H+ + Nicotinamide adenine dinucleotide phosphate - reduced  (_c)
   Genes: ANiger1015_7793 or ANiger1015_10098 or ANiger1015_7793 or ANiger1015_4227 or ANiger1015_4603 or ANiger1015_8366 or ANiger1015_11340 or ANiger1015_4065 or ANiger1015_4373 or ANiger1015_8366 or ANiger1015_2324 or ANiger1015_11430

29. Acetyl-CoA synthetase, EC 6.2.1.1
   Acetate + ATP + Coenzyme A => Acetyl-CoA + AMP + Diphosphate  (_c)
   Genes: ANiger1015_1144 or ANiger1015_8513 or ANiger1015_4962 or ANiger1015_11671 or ANiger1015_887 or ANiger1015_3257 or ANiger1015_7492

30. acetaldehyde-CoA dehydrogenase
   Acetyl-CoA + 2 H+ + 2 Nicotinamide adenine dinucleotide - reduced => Coenzyme A + Ethanol + 2 Nicotinamide adenine dinucleotide  (_c)
   Genes: ANiger1015_9326 or ANiger1015_8182

31. citrate synthase, EC 2.3.3.1, 2.3.3.16, 2.3.3.3
   Acetyl-CoA + H2O + Oxaloacetate => Citrate + Coenzyme A + H+  (_c)
   Genes: ANiger1015_11792 or ANiger1015_11792 or ANiger1015_4083 or ANiger1015_5549

32. Aconitase, EC 4.2.1.3
   Citrate <=> Isocitrate  (_c)
   Genes: ANiger1015_6303 or ANiger1015_329 or ANiger1015_329 or ANiger1015_329

33. Isocitrate dehydrogenase (NADP), EC 1.1.1.42
   Isocitrate + Nicotinamide adenine dinucleotide phosphate => 2-Oxoglutarate + CO2 + Nicotinamide adenine dinucleotide phosphate - reduced  (_c)
   Genes: ANiger1015_6407

34. Pyruvate decarboxylase  acetoin forming
   Acetaldehyde + H+ + Pyruvate => CO2 + R Acetoin  (_c)
   Genes: ANiger1015_591 or ANiger1015_937

35. alcohol dehydrogenase (ethanol, NADP)
   Acetaldehyde + H+ + Nicotinamide adenine dinucleotide phosphate - reduced => Ethanol + Nicotinamide adenine dinucleotide phosphate  (_c)
   Genes: ANiger1015_1889 or ANiger1015_10871 or ANiger1015_7493 or ANiger1015_10891 or ANiger1015_2773 or ANiger1015_345 or ANiger1015_10871 or ANiger1015_7124 or ANiger1015_5351 or ANiger1015_2130 or ANiger1015_7492 or ANiger1015_7492 or ANiger1015_9326 or ANiger1015_8182 or ANiger1015_4234 or ANiger1015_10891 or ANiger1015_1889 or ANiger1015_10871 or ANiger1015_7493 or ANiger1015_10891 or ANiger1015_2773 or ANiger1015_10871 or ANiger1015_10891 or ANiger1015_7124 or ANiger1015_5351 or ANiger1015_2130 or ANiger1015_7492 or ANiger1015_7492 or ANiger1015_9326 or ANiger1015_8182 or ANiger1015_4234 or ANiger1015_10891 or ANiger1015_1889 or ANiger1015_10871 or ANiger1015_7493 or ANiger1015_10891 or ANiger1015_2773 or ANiger1015_2846 or ANiger1015_345 or ANiger1015_345 or ANiger1015_10871 or ANiger1015_10891 or ANiger1015_7124 or ANiger1015_5351 or ANiger1015_2130 or ANiger1015_7492 or ANiger1015_7492 or ANiger1015_9326 or ANiger1015_8182 or ANiger1015_4234 or ANiger1015_10891

36. aldehyde dehydrogenase (acetaldehyde, NAD)
   Acetaldehyde + H2O + Nicotinamide adenine dinucleotide => Acetate + 2 H+ + Nicotinamide adenine dinucleotide - reduced  (_c)
   Genes: ANiger1015_4603 or ANiger1015_7793 or ANiger1015_10098 or ANiger1015_7793 or ANiger1015_4227 or ANiger1015_8706 or ANiger1015_4603 or ANiger1015_8366 or ANiger1015_10515 or ANiger1015_4603 or ANiger1015_10098 or ANiger1015_11340 or ANiger1015_4373 or ANiger1015_4603 or ANiger1015_8366

37. D-lactate dehydrogenase (cytochrome)
   D-Lactate + 2 ficytc <=> 2 H+ + Pyruvate + 2 focytc  (_c)

38. Succinate dehydrogenase  ubiquinone 6   mitochondrial, EC 1.3.5.1
   Succinate + Ubiquinone 6 <=> Fumarate + Ubiquinol 6  (_m)
   Genes: ANiger1015_8127 and ANiger1015_4141

39. D-lactate dehydrogenase (cytochrome)
   D-Lactate + 2 Ferricytochrome c C42H52FeN8O6S2 => 2 H+ + Pyruvate + 2 Ferrocytochrome c C42H53FeN8O6S2  (_m)
   Genes: ANiger1015_2063

40. (FeFe)-hydrogenase, cytoplasm, EC 1.12.7.2, 1.12.99.-
   2 H+ + 2 Reduced ferredoxin <=> 2 Oxidized ferredoxin + H2  (_c)
   Genes: ANiger1015_2155

41. (FeFe)-hydrogenase, mitochondria, EC 1.12.7.2, 1.12.99.-
   2 H+ + 2 Reduced ferredoxin <=> 2 Oxidized ferredoxin + H2  (_m)
   Genes: ANiger1015_2155

42. (R)-Lactaldehyde:NAD+ oxidoreductase (glutathione-formylating)
   Reduced glutathione + Nicotinamide adenine dinucleotide + (R)-Lactaldehyde => H+ + (R)-S-Lactoylglutathione + Nicotinamide adenine dinucleotide - reduced  (_c)
   Genes: ANiger1015_5141

43. (R)-Lactaldehyde:NAD+ oxidoreductase
   Nicotinamide adenine dinucleotide + (R)-Lactaldehyde <=> H+ + Methylglyoxal + Nicotinamide adenine dinucleotide - reduced  (_c)
   Genes: ANiger1015_11383

44. L-lactate dehydrogenase (cytochrome)
   L-Lactate + 2 Ferricytochrome c C42H52FeN8O6S2 => 2 H+ + Pyruvate + 2 Ferrocytochrome c C42H53FeN8O6S2  (_m)
   Genes: ANiger1015_2101 and ANiger1015_2063

45. L-Lactate dehydrogenase (ferricytochrome)
   2 Ferricytochrome c + L-Lactate => 2 H+ + Pyruvate + 2 Ferrocytochrome c  (_x)
   Genes: ANiger1015_2101 and ANiger1015_2063

Subsystem: Pyruvate Metabolism